De Novo Triacylglycerol Biosynthesis TG(a-25:0/i-18:0/i-12:0) (SMP0039449, PW040353)

Organism: Homo sapiens
Category: Metabolite Pathway / Metabolic

Description:
A triglyceride (TG, triacylglycerol, TAG, or triacylglyceride) is an ester derived from glycerol and three fatty acids. Triglycerides are the main constituents of body fat in humans and other animals, as well as vegetable fat. They are also present in the blood to enable the bidirectional transference of adipose fat and blood glucose from the liver, and are a major component of human skin oils. (Wikipedia) De novo biosynthesis of triglycerides is also known as the phosphatidic acid pathway, and it is mainly associated with the liver and adipose tissue. All membrane-localized enzymes are coloured dark green in the image. First, dihydroxyacetone phosphate (or glycerone phosphate) from glycolysis is used by the cytosolic enzyme glycerol-3-phosphate dehydrogenase [NAD(+)] to synthesize sn-glycerol 3-phosphate. Second, the mitochondrial outer membrane enzyme glycerol-3-phosphate acyltransferase esterifies an acyl-group to the sn-1 position of sn-glycerol 3-phosphate to form 1-acyl-sn-glycerol 3-phosphate (lysophosphatidic acid or LPA). The next three steps are localized to the endoplasmic reticulum membrane. The enzyme 1-acyl-sn-glycerol-3-phosphate acyltransferase converts LPA into phosphatidic acid (1,2-diacyl-sn-glycerol 3-phosphate) by esterifying an acyl-group to the sn-2 position of the glycerol backbone. Next, magnesium-dependent phosphatidate phosphatase catalyzes the conversion of phosphatidic acid into diacylglycerol. Last, the enzyme diacylglycerol O-acyltransferase synthesizes triacylglycerol from diacylglycerol and a fatty acyl-CoA.

Reactions:
1. NADH + Dihydroxyacetone phosphate + Hydrogen Ion => NAD + Glycerol 3-phosphate; catalyst: Glycerol-3-phosphate dehydrogenase [NAD(+)], cytoplasmic (GPD1)
2. Anteisopentacosanoyl-CoA + Glycerol 3-phosphate => Coenzyme A + LPA(a-25:0/0:0); catalyst: Glycerol-3-phosphate acyltransferase 1, mitochondrial (GPAM)
3. LPA(a-25:0/0:0) + Isooctadecanoyl-CoA => Coenzyme A + PA(a-25:0/i-18:0); catalyst: 1-acyl-sn-glycerol-3-phosphate acyltransferase alpha (AGPAT1)
4. PA(a-25:0/i-18:0) + Water => DG(a-25:0/i-18:0/0:0) + Phosphate; catalyst: Phosphatidate phosphatase LPIN1 (LPIN1)
5. Isododecanoyl-CoA + DG(a-25:0/i-18:0/0:0) => Coenzyme A + TG(a-25:0/i-18:0/i-12:0); catalyst: Diacylglycerol O-acyltransferase 1 (DGAT1)

Linked pathways:
Glycolysis via Dihydroxyacetone phosphate

Proteins:
Glycerol-3-phosphate acyltransferase 1, mitochondrial (GPAM, Q9HCL2); Glycerol-3-phosphate dehydrogenase [NAD(+)], cytoplasmic (GPD1, P21695); 1-acyl-sn-glycerol-3-phosphate acyltransferase alpha (AGPAT1, Q99943); Diacylglycerol O-acyltransferase 1 (DGAT1, O75907); Phosphatidate phosphatase LPIN1 (LPIN1, Q14693)

Metabolites:
Anteisopentacosanoyl-CoA; Coenzyme A; DG(a-25:0/i-18:0/0:0); Dihydroxyacetone phosphate; Glycerol 3-phosphate; Hydrogen Ion; Isododecanoyl-CoA; Isooctadecanoyl-CoA; LPA(a-25:0/0:0); NAD; NADH; PA(a-25:0/i-18:0); Phosphate; TG(a-25:0/i-18:0/i-12:0); Water

References:
PMID 18238778, PMID 21873652, PMID 16214399, PMID 8944226, PMID 24549054, PMID 7772607, PMID 14702039, PMID 17974005